# Sulfur relay system - Hymenobacter sp. DG25B
KEGG pathway hyd04122
Organism: Hymenobacter sp. DG25B (Prokaryotes > Bacteria > Bacteroidota > Hymenobacter)
Derived from the reference map by orthology, which does not show that the pathway is active here.
Class: Genetic Information Processing > Folding, sorting and degradation

Ubiquitin and ubiquitin-like proteins (Ubls) are signalling messengers that control many cellular functions, such as cell proliferation, apoptosis, and DNA repair. It is suggested that Ub-protein modification evolved from prokaryotic sulfurtransfer systems. Molybdenum cofactor (Moco) and thiamin are sulfur-containing cofactors whose biosynthesis includes a key sulfur transfer step that uses unique sulfur carrier proteins, MoaD and ThiS. Ubiquitin, MoaD, and ThiS are all structurally related proteins whose C-termini are activated through adenylation by homologous E1-like enzymes. s2T biosynthesis may share similar chemistry with Moco and thiamin synthesis. In Saccharomyces cerevisiae, Urm1 and Uba4 function as part of a ubl protein conjugation system, though they have sequence homology to bacterial sulfur-transfer enzymes and the ability to function in sulfur transfer.

Interactions and regulation (reference wiring, genes placed by orthology):
PK28_03770 [iscS]/PK28_12075 [iscS] activates PK28_00945 [moeZR].

Genes:
PK28_03770: cysteine desulfurase [K04487; EC 2.8.1.7]
PK28_12075: cysteine desulfurase [K04487; EC 2.8.1.7]
PK28_00970: molybdenum cofactor biosynthesis protein MoaE [K03635; EC 2.8.1.12]
PK28_00960: molybdenum cofactor biosynthesis protein MoaA [K03639; EC 4.1.99.22]
PK28_00945: hypothetical protein [K21147; EC 2.7.7.80, 2.7.7.-, 2.8.1.11, 2.8.1.-]
PK28_00980: molybdenum cofactor biosynthesis protein MoaC [K03637; EC 4.6.1.17]
